Biotin metabolism in Neisseria gonorrhoeae FA 1090
Subsystem of 242231.10 (emmamglass/PATHGENN), a genome-scale metabolic model of Neisseria gonorrhoeae FA 1090. It holds 7 reactions and 9 genes.
The model file names no subsystems; reactions are grouped by the subsystem or pathway that their identifiers have in BiGG, VMH, KEGG or MetaCyc, so a group may be only a fragment of its pathway.
Gene identifiers with a prefix, such as ngo:NGO1483, appear to be sequence matches in KEGG and can belong to other species.

1. 6-Carboxyhexanoyl-Coa:L-Alanine C-Carboxyhexanoyltransferase (Decarboxylating), EC 2.3.1.47
   L-Alanine + Pimeloyl-CoA + H+ ⇌ 8-Amino-7-oxononanoate + CoA + CO2  (cytosol)
   Genes: ngo:NGO1483

2. 7,8-diaminonanoate transaminase, EC 2.6.1.62
   S-Adenosyl-L-methionine + 8-Amino-7-oxononanoate ⇌ S-Adenosyl-4-methylthio-2-oxobutanoate + 7-8-Diaminononanoate  (cytosol)
   Genes: ngo:NGO0308

3. 7,8-Diaminononanoate:carbon-dioxide cyclo-ligase, EC 6.3.3.3
   7-8-Diaminononanoate + ATP + CO2 → Dethiobiotin + ADP + Phosphate + 3 H+  (cytosol)
   Genes: sgl:SG1466 or ngo:NGO0309

4. Pimelyl-[Acyl-Carrier Protein] Methyl Ester Hydrolase, EC 3.1.1.85
   O-[S-(6-methoxycarbonylhexanoyl)pantetheine-4'-phosphoryl]-L-serine(1-) residue + H2O ⇌ 7-Hydroxy-7-oxoheptanoyl-[acyl-carrier protein] + Methanol  (cytosol)
   Genes: ngo:NGO1725 or ngo:NGO1482

5. S-Adenosyl-L-Methionine:Malonyl-Coa O-Methyltransferase, EC 2.1.1.197
   Malonyl-CoA + S-Adenosyl-L-methionine ⇌ Malonyl-CoA methyl ester + S-Adenosyl-homocysteine  (cytosol)
   Genes: ngo:NGO1481 or ngo:NGO1724

6. Biotin:CoA ligase (AMP-forming), EC 6.2.1.11, 6.3.4.10, 6.3.4.11
   BIOT + ATP → Biotinyl-5-AMP + PPi  (cytosol)
   Genes: ngo:NGO2001

7. Biotinyl-5'-AMP:apo-[carboxylase] ligase (AMP-forming), EC 6.3.4.10, 6.3.4.11, 6.3.4.15
   Apo-[carboxylase] + Biotinyl-5-AMP ⇌ Holo-[carboxylase] + AMP + 2 H+  (cytosol)
   Genes: ngo:NGO2001